A KEGG organism pathway
Organism: Chlamydia trachomatis E/SW3 (Prokaryotes > Bacteria > Chlamydiota > Chlamydia)
The steps and any description are KEGG's general ones. This genome's genes are matched to them by orthology.

Reaction sequence 1 (genes listed for only part of it):
1. CO2 + D-Ribulose 1,5-bisphosphate => 3-Phospho-D-glycerate. Reaction R00024. No gene is listed for this step.
2. 3-Phospho-D-glycerate => 3-Phospho-D-glyceroyl phosphate. ATP + 3-Phospho-D-glycerate <=> ADP + 3-Phospho-D-glyceroyl phosphate (R01512, EC 2.7.2.3). Catalysed by phosphoglycerate kinase: pgk (ESW3_7051).
3. 3-Phospho-D-glyceroyl phosphate => D-Glyceraldehyde 3-phosphate. D-Glyceraldehyde 3-phosphate + Orthophosphate + NAD+ <=> 3-Phospho-D-glyceroyl phosphate + NADH + H+ (R01061, EC 1.2.1.12). Catalysed by glyceraldehyde 3-phosphate dehydrogenase (phosphorylating): gapA (ESW3_5151).
4. D-Glyceraldehyde 3-phosphate <=> Glycerone phosphate (R01015, EC 5.3.1.1). Catalysed by triosephosphate isomerase (TIM): tpiS (ESW3_3311).
5. D-Glyceraldehyde 3-phosphate + Glycerone phosphate => D-Fructose 1,6-bisphosphate. D-Fructose 1,6-bisphosphate <=> Glycerone phosphate + D-Glyceraldehyde 3-phosphate (R01068, EC 4.1.2.13). Catalysed by fructose-bisphosphate aldolase, class I: dhnA (ESW3_2161).
6. D-Fructose 1,6-bisphosphate => D-Fructose 6-phosphate. Reaction R00762. No gene is listed for this step.
7. D-Fructose 6-phosphate + D-Glyceraldehyde 3-phosphate <=> D-Erythrose 4-phosphate + D-Xylulose 5-phosphate (R01067, EC 2.2.1.1). Catalysed by transketolase: tktB (ESW3_7621).
8. D-Erythrose 4-phosphate + Glycerone phosphate => Sedoheptulose 1,7-bisphosphate. Sedoheptulose 1,7-bisphosphate <=> Glycerone phosphate + D-Erythrose 4-phosphate (R01829, EC 4.1.2.13). Catalysed by fructose-bisphosphate aldolase, class I: dhnA.
9. From the product of step 7: D-Erythrose 4-phosphate + D-Fructose 6-phosphate => Sedoheptulose 7-phosphate + D-Glyceraldehyde 3-phosphate. Sedoheptulose 7-phosphate + D-Glyceraldehyde 3-phosphate <=> D-Erythrose 4-phosphate + D-Fructose 6-phosphate (R08575, EC 2.2.1.2). Catalysed by transaldolase: tal (ESW3_3151).
10. From the product of step 8: Sedoheptulose 1,7-bisphosphate => Sedoheptulose 7-phosphate. Reaction R01845. No gene is listed for this step.
11. Sedoheptulose 7-phosphate + D-Glyceraldehyde 3-phosphate <=> D-Ribose 5-phosphate + D-Xylulose 5-phosphate (R01641, EC 2.2.1.1). Catalysed by transketolase: tktB.
12. D-Ribose 5-phosphate <=> D-Ribulose 5-phosphate (R01056, EC 5.3.1.6). Catalysed by ribose 5-phosphate isomerase A: rpiA (ESW3_2141).
13. From the product of step 11: D-Xylulose 5-phosphate => D-Ribulose 5-phosphate. D-Ribulose 5-phosphate <=> D-Xylulose 5-phosphate (R01529, EC 5.1.3.1). Catalysed by ribulose-phosphate 3-epimerase: araD (ESW3_1221).
14. D-Ribulose 5-phosphate => D-Ribulose 1,5-bisphosphate. Reaction R01523. No gene is listed for this step.

Further reactions:
* Oxaloacetate => (S)-Malate. (S)-Malate + NAD+ <=> Oxaloacetate + NADH + H+ (R00342, EC 1.1.1.37). Catalysed by malate dehydrogenase: mdhC (ESW3_3811).

Name of this pathway: Carbon fixation in photosynthetic organisms - Chlamydia trachomatis E/SW3
KEGG pathway ces00710
Class: Metabolism > Energy metabolism
